A KEGG organism pathway
Organism: Ligilactobacillus salivarius JCM1046 (Prokaryotes > Bacteria > Bacilli > Ligilactobacillus)
The steps and any description are KEGG's general ones. This genome's genes are matched to them by orthology.

Reactions:
- (3S)-3-Hydroxyadipyl-CoA => 3-Oxoadipyl-CoA. (3S)-3-Hydroxyadipyl-CoA + NAD+ <=> 3-Oxoadipyl-CoA + NADH + H+ (R06941, EC 1.1.1.157). Catalysed by 3-hydroxybutyryl-CoA dehydrogenase: LSJ_0165.
- D-Phenylalanine <=> Phenylpyruvate. D-Phenylalanine + 2-Oxoglutarate <=> Phenylpyruvate + D-Glutamate (R01582, EC 2.6.1.21). Catalysed by D-alanine transaminase: LSJ_1709.
- Phenylethyl alcohol <=> Phenylacetaldehyde. Phenylethyl alcohol + NAD+ <=> Phenylacetaldehyde + NADH + H+ (R02611, EC 1.1.1.90). Catalysed by aryl-alcohol dehydrogenase: LSJ_2035.

Compounds on the reference map, across all species:
Pyruvate; Acetyl-CoA; Succinate; L-Phenylalanine; L-Tyrosine; Acetaldehyde; Succinyl-CoA; Fumarate; Phenylpyruvate; trans-Cinnamate; Benzoyl-CoA; Phenylacetyl-CoA; 2-Hydroxy-2,4-pentadienoate; Phenylacetaldehyde; 4-Hydroxyphenylacetate; 3-(2-Hydroxyphenyl)propanoate; trans-2-Hydroxycinnamate; alpha-Oxo-benzeneacetic acid; 3-Oxoadipyl-CoA; D-Phenylalanine; 2-Phenylacetamide; 2-Hydroxy-3-phenylpropenoate; N-Acetyl-L-phenylalanine; 4-Hydroxy-2-oxopentanoate; 3-(2,3-Dihydroxyphenyl)propanoate; Phenylacetylglutamine; 2-Hydroxy-6-oxonona-2,4-diene-1,9-dioate; Phenethylamine; 3-Hydroxyphenylacetate; Phenylacetylglycine; Phenyllactate; Phenylpropanoate; 2-Hydroxyphenylacetate; Phenylethyl alcohol; 2,6-Dihydroxyphenylacetate; Phenylacetic acid; 3-(3-Hydroxyphenyl)propanoic acid; cis-3-(Carboxy-ethyl)-3,5-cyclo-hexadiene-1,2-diol; trans-3-Hydroxycinnamate; cis-3-(3-Carboxyethenyl)-3,5-cyclohexadiene-1,2-diol; trans-2,3-Dihydroxycinnamate; 2-Hydroxy-6-ketononatrienedioate; 5-Carboxy-2-pentenoyl-CoA; (3S)-3-Hydroxyadipyl-CoA; Phenylglyoxylyl-CoA; 3-Oxo-5,6-dehydrosuberyl-CoA; 3-Oxo-5,6-dehydrosuberyl-CoA semialdehyde; 2-Oxepin-2(3H)-ylideneacetyl-CoA; 2-(1,2-Epoxy-1,2-dihydrophenyl)acetyl-CoA; Polyporic acid

This pathway is Phenylalanine metabolism - Ligilactobacillus salivarius JCM1046.
KEGG pathway lsj00360
Class: Metabolism > Amino acid metabolism

Related pathways:
- Glycolysis / Gluconeogenesis; Citrate cycle (TCA cycle); Tyrosine metabolism; Benzoate degradation
